Pathway: Sesquiterpenoid and triterpenoid biosynthesis - Paenibacillus sp. Y412MC10
KEGG pathway gym00909
Organism: Paenibacillus sp. Y412MC10 (Prokaryotes > Bacteria > Bacilli > Paenibacillus)
The steps and any description are KEGG's general ones. This genome's genes are matched to them by orthology.
Class: Metabolism > Metabolism of terpenoids and polyketides

[Reactions]
  trans,trans-Farnesyl diphosphate => Presqualene diphosphate. 2 trans,trans-Farnesyl diphosphate <=> Diphosphate + Presqualene diphosphate (R00702, EC 2.5.1.21). Catalysed by farnesyl-diphosphate farnesyltransferase: GYMC10_3503.
  Presqualene diphosphate => Squalene. Presqualene diphosphate + NADPH + H+ <=> Diphosphate + Squalene + NADP+ (R02872, EC 2.5.1.21). Catalysed by farnesyl-diphosphate farnesyltransferase: GYMC10_3503.
